A KEGG organism pathway
Organism: Hydrogenophaga sp. PBC (Prokaryotes > Bacteria > Betaproteobacteria > Hydrogenophaga)
Derived from the reference map by orthology, which does not show that the pathway is active here.

Reaction sequence 1
Step 1: Pyruvate => (S)-2-Acetolactate. (S)-2-Acetolactate + CO2 <=> 2 Pyruvate (R00226, EC 2.2.1.6). Catalysed by acetolactate synthase I/II/III large subunit: Q5W_01135, Q5W_08725, Q5W_10850, Q5W_12865, Q5W_19830; acetolactate synthase I/III small subunit: Q5W_12860.
Step 2: (S)-2-Acetolactate <=> 3-Hydroxy-3-methyl-2-oxobutanoic acid (R05071, EC 1.1.1.86). Catalysed by ketol-acid reductoisomerase: Q5W_06295, Q5W_12855.
Step 3: 3-Hydroxy-3-methyl-2-oxobutanoic acid <=> (R)-2,3-Dihydroxy-3-methylbutanoate. (R)-2,3-Dihydroxy-3-methylbutanoate + NADP+ <=> 3-Hydroxy-3-methyl-2-oxobutanoic acid + NADPH + H+ (R04440, EC 1.1.1.86). Catalysed by ketol-acid reductoisomerase: Q5W_06295, Q5W_12855.
Alternative to steps 2-3: (S)-2-Acetolactate => (R)-2,3-Dihydroxy-3-methylbutanoate. (R)-2,3-Dihydroxy-3-methylbutanoate + NADP+ <=> (S)-2-Acetolactate + NADPH + H+ (R04439, EC 1.1.1.86). Catalysed by ketol-acid reductoisomerase: Q5W_06295, Q5W_12855.
Step 4: (R)-2,3-Dihydroxy-3-methylbutanoate => 3-Methyl-2-oxobutanoic acid. (R)-2,3-Dihydroxy-3-methylbutanoate <=> 3-Methyl-2-oxobutanoic acid + H2O (R04441, EC 4.2.1.9). Catalysed by dihydroxy-acid dehydratase: Q5W_09120, Q5W_08140, Q5W_12345.
Step 5: 3-Methyl-2-oxobutanoic acid => L-Valine. L-Valine + 2-Oxoglutarate <=> 3-Methyl-2-oxobutanoic acid + L-Glutamate (R01214, EC 2.6.1.42). Catalysed by branched-chain amino acid aminotransferase: Q5W_21390.
Step 6: New starting compound: 2-Oxobutanoate => (S)-2-Aceto-2-hydroxybutanoate. Pyruvate + 2-Oxobutanoate <=> (S)-2-Aceto-2-hydroxybutanoate + CO2 (R08648, EC 2.2.1.6). Catalysed by acetolactate synthase I/II/III large subunit: Q5W_01135, Q5W_08725, Q5W_10850, Q5W_12865, Q5W_19830; acetolactate synthase I/III small subunit: Q5W_12860.
Step 7: (S)-2-Aceto-2-hydroxybutanoate <=> (R)-3-Hydroxy-3-methyl-2-oxopentanoate (R05069, EC 1.1.1.86). Catalysed by ketol-acid reductoisomerase: Q5W_06295, Q5W_12855.
Step 8: (R)-3-Hydroxy-3-methyl-2-oxopentanoate <=> (R)-2,3-Dihydroxy-3-methylpentanoate. (R)-2,3-Dihydroxy-3-methylpentanoate + NADP+ <=> (R)-3-Hydroxy-3-methyl-2-oxopentanoate + NADPH + H+ (R05068, EC 1.1.1.86). Catalysed by ketol-acid reductoisomerase: Q5W_06295, Q5W_12855.
Step 9: (R)-2,3-Dihydroxy-3-methylpentanoate => (S)-3-Methyl-2-oxopentanoic acid. (R)-2,3-Dihydroxy-3-methylpentanoate <=> (S)-3-Methyl-2-oxopentanoic acid + H2O (R05070, EC 4.2.1.9). Catalysed by dihydroxy-acid dehydratase: Q5W_09120, Q5W_08140, Q5W_12345.
Step 10: (S)-3-Methyl-2-oxopentanoic acid => L-Isoleucine. L-Isoleucine + 2-Oxoglutarate <=> (S)-3-Methyl-2-oxopentanoic acid + L-Glutamate (R02199, EC 2.6.1.42). Catalysed by branched-chain amino acid aminotransferase: Q5W_21390.

Reaction sequence 2
Step 1: 3-Methyl-2-oxobutanoic acid + Acetyl-CoA => alpha-Isopropylmalate. alpha-Isopropylmalate + CoA <=> Acetyl-CoA + 3-Methyl-2-oxobutanoic acid + H2O (R01213, EC 2.3.3.13). Catalysed by 2-isopropylmalate synthase: Q5W_12840, Q5W_12845.
Step 2: alpha-Isopropylmalate <=> (2R,3S)-3-Isopropylmalate. alpha-Isopropylmalate <=> 2-Isopropylmaleate + H2O (R03968, EC 4.2.1.33). Catalysed by 3-isopropylmalate/(R)-2-methylmalate dehydratase large subunit: Q5W_14880; 3-isopropylmalate/(R)-2-methylmalate dehydratase small subunit: Q5W_14870. Then: (2R,3S)-3-Isopropylmalate <=> 2-Isopropylmaleate + H2O (R04001, EC 4.2.1.33). Catalysed by 3-isopropylmalate/(R)-2-methylmalate dehydratase large subunit: Q5W_14880; 3-isopropylmalate/(R)-2-methylmalate dehydratase small subunit: Q5W_14870.
Step 3: (2R,3S)-3-Isopropylmalate => 4-Methyl-2-oxopentanoate. (2R,3S)-3-Isopropylmalate + NAD+ <=> (2S)-2-Isopropyl-3-oxosuccinate + NADH + H+ (R04426, EC 1.1.1.85). Catalysed by 3-isopropylmalate dehydrogenase: Q5W_14865. Then: 4-Methyl-2-oxopentanoate + CO2 <=> (2S)-2-Isopropyl-3-oxosuccinate (R01652). Non-enzymatic.

Reaction sequence 3 (genes listed for only part of it)
Step 1: Pyruvate => (R)-2-Methylmalate. Reaction R07399. No gene is listed for this step.
Step 2: (R)-2-Methylmalate => 2-Methylmaleate. (R)-2-Methylmalate <=> 2-Methylmaleate + H2O (R03896, EC 4.2.1.35). Catalysed by 3-isopropylmalate/(R)-2-methylmalate dehydratase large subunit: Q5W_14880; 3-isopropylmalate/(R)-2-methylmalate dehydratase small subunit: Q5W_14870.
Step 3: 2-Methylmaleate => D-erythro-3-Methylmalate. 2-Methylmaleate + H2O <=> D-erythro-3-Methylmalate (R03898, EC 4.2.1.35). Catalysed by 3-isopropylmalate/(R)-2-methylmalate dehydratase large subunit: Q5W_14880; 3-isopropylmalate/(R)-2-methylmalate dehydratase small subunit: Q5W_14870.
Step 4: D-erythro-3-Methylmalate => 2-Oxobutanoate. 2-Oxobutanoate + CO2 + NADH + H+ <=> D-erythro-3-Methylmalate + NAD+ (R00994, EC 1.1.1.85). Catalysed by 3-isopropylmalate dehydrogenase: Q5W_14865.

Further reactions
L-Threonine => 2-Oxobutanoate. L-Threonine <=> 2-Oxobutanoate + Ammonia (R00996, EC 4.3.1.19). Catalysed by threonine dehydratase: Q5W_02010, Q5W_22120, Q5W_20450.
3-Methyl-2-oxobutanoic acid <=> L-Valine. L-Valine + Pyruvate <=> 3-Methyl-2-oxobutanoic acid + L-Alanine (R01215, EC 2.6.1.66). Catalysed by alanine-synthesizing transaminase: Q5W_08665.
L-Leucine <=> 4-Methyl-2-oxopentanoate. L-Leucine + 2-Oxoglutarate <=> 4-Methyl-2-oxopentanoate + L-Glutamate (R01090, EC 2.6.1.42). Catalysed by branched-chain amino acid aminotransferase: Q5W_21390.

Name of this pathway: Valine, leucine and isoleucine biosynthesis - Hydrogenophaga sp. PBC
KEGG pathway hyb00290
Class: Metabolism > Amino acid metabolism

Modules complete in this genome
Valine/isoleucine biosynthesis, pyruvate => valine / 2-oxobutanoate => isoleucine (M00019)
Isoleucine biosynthesis, threonine => 2-oxobutanoate => isoleucine (M00570)
Leucine biosynthesis, 2-oxoisovalerate => 2-oxoisocaproate (M00432)
